A KEGG organism pathway
Organism: Paenibacillus sp. FA6 (Prokaryotes > Bacteria > Bacilli > Paenibacillus)
The steps and any description are KEGG's general ones. This genome's genes are matched to them by orthology.
Only part of this genome's gene assignments is listed here.

## Reactions
- N-Acetyl-alpha-D-glucosamine 1-phosphate => UDP-N-acetyl-alpha-D-glucosamine. UTP + N-Acetyl-alpha-D-glucosamine 1-phosphate <=> Diphosphate + UDP-N-acetyl-alpha-D-glucosamine (R00416, EC 2.7.7.23). Catalysed by bifunctional UDP-N-acetylglucosamine pyrophosphorylase / glucosamine-1-phosphate N-acetyltransferase: glmU (ACP8HI_22280).

The pathway described above: O-Antigen nucleotide sugar biosynthesis - Paenibacillus sp. FA6
KEGG pathway pafa00541
Class: Metabolism > Glycan biosynthesis and metabolism
